L-cysteine biosynthesis I in an organism or community that the file does not name
Subsystem of output (mishakula-group/BioEMMA_article), a genome-scale metabolic model of an organism or community that the file does not name. It holds 6 reactions and 4 genes.

1. acetyl-CoA:L-serine O-acetyltransferase (rxn00423_c0), EC 2.3.1.30
   Acetyl-CoA + L-Serine → CoA + O-Acetyl-L-serine  (cytosol)
   Genes: BJKHBEAE_02170
   KEGG R00586; MetaNetX MNXR104275

2. O3-acetyl-L-serine:hydrogen-sulfide 2-amino-2-carboxyethyltransferase (rxn00649_c0), EC 2.5.1.47
   O-Acetyl-L-serine + H2S → Acetate + L-Cysteine  (cytosol)
   Genes: BJKHBEAE_01286 or BJKHBEAE_01293
   KEGG R00897; MetaNetX MNXR97007

3. O3-Acetyl-L-serine acetate-lyase (adding hydrogen sulfide) (rxn02246_c0), EC 2.5.1.47
   O-Acetyl-L-serine + H2S2O3 ⇌ H+ + Acetate + S-sulfocysteine  (cytosol)
   Genes: BJKHBEAE_01286 or BJKHBEAE_01293
   KEGG R03132; MetaNetX MNXR95415

4. cysteine synthase (Selenide) (rxn09886_c0), EC 2.5.1.47
   O-Acetyl-L-serine + Selenide ⇌ H+ + Acetate + L-Selenocysteine  (cytosol)
   Genes: BJKHBEAE_01286 or BJKHBEAE_01293
   KEGG R03601; MetaNetX MNXR95414

5. O3-Acetyl-L-serine acetate-lyase (adding hydrogen sulfide) (rxn02571_c0), EC 2.5.1.47
   O-Acetyl-L-serine + Selenide → H+ + Acetate + Selenocysteine  (cytosol)
   Genes: BJKHBEAE_01286 or BJKHBEAE_01293
   KEGG R03601; MetaNetX MNXR95414

6. O3-acetyl-L-serine:thiosulfate 2-amino-2-carboxyethyltransferase (reducing, L-cysteine-forming) (rxn05733_c0), EC 2.5.1.47
   O-Acetyl-L-serine + H2S2O3 + trdrd → H+ + Acetate + L-Cysteine + Sulfite + trdox  (cytosol)
   Genes: BJKHBEAE_01286 or BJKHBEAE_01293 or BJKHBEAE_03235
   KEGG R04859; MetaNetX MNXR95636